modelPP_galactosidase (edkerk/pcSecYeastSpecies): Transport, Mitochondrial
Organism: Komagataella phaffii GS115
79 reactions.
The model file names no subsystems; reactions are grouped by the subsystem or pathway that their identifiers have in BiGG, VMH, KEGG or MetaCyc, so a group may be only a fragment of its pathway.

- 3-Carboxy-4-methyl-2-oxopentanoate [cytoplasm] <-> 3-Carboxy-4-methyl-2-oxopentanoate [mitochondrion]. 3-Carboxy-4-methyl-2-oxopentanoate transport, diffusion, mitochondrial, no gene assigned.
- 4-Aminobutanal [cytoplasm] <-> 4-Aminobutanal [mitochondrion]. 4-aminobutanal mitochondrial transport via diffusion, no gene assigned.
- 4-Aminobutanoate [cytoplasm] <-> 4-Aminobutanoate [mitochondrion]. 4-aminobutanoate mitochondrial transport via diffusion, no gene assigned.
- 4-Hydroxy-2-oxoglutarate [cytoplasm] <-> 4-Hydroxy-2-oxoglutarate [mitochondrion]. 4-hydroxy-2-oxoglutarate mitochondrial transport via diffusion, no gene assigned.
- trans-4-Hydroxy-L-proline [cytoplasm] <-> trans-4-Hydroxy-L-proline [mitochondrion]. trans-4-hydroxy-L-proline mitochondrial transport via diffusion, no gene assigned.
- Adenine [cytoplasm] <-> Adenine [mitochondrion]. adenine reversible transport, mitochondria, no gene assigned.
- H+ [cytoplasm] + L-Arginine [cytoplasm] -> H+ [mitochondrion] + L-Arginine [mitochondrion]. arginine mitochondrial transport via proton symport, no gene assigned.
- H+ [cytoplasm] + L-Asparagine [cytoplasm] -> H+ [mitochondrion] + L-Asparagine [mitochondrion]. asparagine mitochondrial transport via proton transport, no gene assigned.
- L-erythro-4-Hydroxyglutamate [cytoplasm] <-> L-erythro-4-Hydroxyglutamate [mitochondrion]. L-erythro-4-hydroxyglutamate mitochondrial transport via diffusion, no gene assigned.
- D-Erythrose 4-phosphate [cytoplasm] <-> D-Erythrose 4-phosphate [mitochondrion]. D-erythrose 4-phosphate mtiochondrial transport via diffusion, no gene assigned.
- H+ [cytoplasm] + Guanosine [cytoplasm] -> H+ [mitochondrion] + Guanosine [mitochondrion]. guanosine facilated transport in mitochondria, no gene assigned.
- Guanine [cytoplasm] <-> Guanine [mitochondrion]. guanine mitochondrial transport via diffusion, no gene assigned.
- Indole-3-acetate [cytoplasm] <-> Indole-3-acetate [mitochondrion]. indole-3-acetate mitochondrial transport via diffusion, no gene assigned.
- H+ [cytoplasm] + L-Lactate [cytoplasm] -> H+ [mitochondrion] + L-Lactate [mitochondrion]. L-lactate transport, mitochondrial, no gene assigned.
- H+ [cytoplasm] + L-Lysine [cytoplasm] -> H+ [mitochondrion] + L-Lysine [mitochondrion]. Lysine mitochondrial transport via proton symport, no gene assigned.
- H+ [cytoplasm] + L-Histidine [cytoplasm] -> H+ [mitochondrion] + L-Histidine [mitochondrion]. histidine mitochondrial transport via proton symport, no gene assigned.
- H+ [cytoplasm] + Nicotinamide D-ribonucleotide [cytoplasm] -> H+ [mitochondrion] + Nicotinamide D-ribonucleotide [mitochondrion]. NMN mitochondrial transport via proton symport, no gene assigned.
- Pantetheine 4'-phosphate [cytoplasm] <-> Pantetheine 4'-phosphate [mitochondrion]. panthetheine 4'-phosphate reversible mitochondrial transport, no gene assigned.
- Adenosine 3',5'-bisphosphate [cytoplasm] <-> Adenosine 3',5'-bisphosphate [mitochondrion]. Adenosine 3',5'-bisphosphate mitochondrial transport, no gene assigned.
- H+ [cytoplasm] + L-Phenylalanine [cytoplasm] -> H+ [mitochondrion] + L-Phenylalanine [mitochondrion]. Phenylalanine mitochondrial transport via proton symport, no gene assigned.
- 5-Phospho-alpha-D-ribose 1-diphosphate [cytoplasm] <-> 5-Phospho-alpha-D-ribose 1-diphosphate [mitochondrion]. PRPP reversible transport, mitochondrial, no gene assigned.
- Quinolinate [cytoplasm] <-> Quinolinate [mitochondrion]. Quinolinate reversible mitochondrial transport, no gene assigned.
- Riboflavin [cytoplasm] -> Riboflavin [mitochondrion]. Riboflavin reversible mitochondrial transport, no gene assigned.
- H+ [cytoplasm] + L-Tryptophan [cytoplasm] -> H+ [mitochondrion] + L-Tryptophan [mitochondrion]. tryptophan mitochondrial transport via proton symport, no gene assigned.
- H+ [cytoplasm] + L-Tyrosine [cytoplasm] <-> H+ [peroxisome] + L-Tyrosine [peroxisome]. tyrosine mitochondrial transport via proton symport, no gene assigned.
- Farnesyl diphosphate [cytoplasm] <-> Farnesyl diphosphate [mitochondrion]. Farnesyl diphosphate transport into mitochondria, no gene assigned.
- 2-Dehydro-3-deoxy-D-arabino-heptonate 7-phosphate [cytoplasm] <-> 2-Dehydro-3-deoxy-D-arabino-heptonate 7-phosphate [mitochondrion]. 2-Dehydro-3-deoxy-D-arabino-heptonate7-phohsphate mitochondrial transport via diffusion, no gene assigned.
- 2-Oxoadipate [mitochondrion] -> 2-Oxoadipate [cytoplasm]. 2-oxoadipate transport out of mitochondria via diffusion, no gene assigned.
- H+ [cytoplasm] + 3-(4-Hydroxyphenyl)pyruvate [cytoplasm] -> H+ [mitochondrion] + 3-(4-Hydroxyphenyl)pyruvate [mitochondrion]. 3-(4-hydroxyphenyl)pyruvate mitochondrial transport via proton symport, no gene assigned.
- 3-Hexaprenyl-4-hydroxybenzoate [cytoplasm] <-> 3-Hexaprenyl-4-hydroxybenzoate [mitochondrion]. 3-Octaprenyl-4-hydroxybenzoate mitochondrial transport, no gene assigned.
- 4-Aminobenzoate [cytoplasm] <-> 4-Aminobenzoate [mitochondrion]. 4-Aminobenzoate mitochondrial transport via diffusion, no gene assigned.
- O-Acetylcarnitine [cytoplasm] -> O-Acetylcarnitine [mitochondrion]. O-acetylcarnintine transport into mitochondria via diffusion, no gene assigned.
- H+ [cytoplasm] + L-Aspartate [cytoplasm] -> H+ [mitochondrion] + L-Aspartate [mitochondrion]. aspartate mitochondrial transport via proton symport, no gene assigned.
- Carnitine [mitochondrion] -> Carnitine [cytoplasm]. L-carnitine transport out of mitochondria via diffusion, no gene assigned.
- Dihydroneopterin [cytoplasm] <-> Dihydroneopterin [mitochondrion]. dhnpt mitochondrial transport (EC 5.1.99.), no gene assigned.
- Dihydropteroate [cytoplasm] <-> Dihydropteroate [mitochondrion]. Dihydropteroate mitochondrial transport via diffusion, no gene assigned.
- H+ [cytoplasm] + D-Lactate [cytoplasm] -> H+ [mitochondrion] + D-Lactate [mitochondrion]. D-lactate transport, mitochondrial, no gene assigned.
- Pyruvate [mitochondrion] + D-Lactate [cytoplasm] <-> Pyruvate [cytoplasm] + D-Lactate [mitochondrion]. D-lactate/pyruvate antiport, mitochondrial, no gene assigned.
- H+ [cytoplasm] + Pyruvate [cytoplasm] -> H+ [mitochondrion] + Pyruvate [mitochondrion]. pyruvate mitochondrial transport via proton symport, no gene assigned.
- Glycolaldehyde [cytoplasm] <-> Glycolaldehyde [mitochondrion]. glycoaldehyde mitochondrial transport, no gene assigned.
- Indole-3-acetaldehyde [cytoplasm] <-> Indole-3-acetaldehyde [mitochondrion]. indole-3-acetaldehyde mitochondrial transport via diffusion, no gene assigned.
- (R)-Pantoate [cytoplasm] <-> (R)-Pantoate [mitochondrion]. pantothenate mitochondrial transport, no gene assigned.
- 2-Methylbutanal [cytoplasm] <-> 2-Methylbutanal [mitochondrion]. 2-Methylbutanal transport (mitochondrial), no gene assigned.
- 2-methyl-1-butanol [cytoplasm] <-> 2-methyl-1-butanol [mitochondrion]. 2-methyl-1-butanol transport (mitochondrial), no gene assigned.
- 2-methylpropanal [cytoplasm] <-> 2-methylpropanal [mitochondrion]. 2-methylpropanal transport (mitochondrial), no gene assigned.
- 3-Hexaprenyl-4,5-dihydroxybenzoate [cytoplasm] <-> 3-Hexaprenyl-4,5-dihydroxybenzoate [mitochondrion]. 3-Hexaprenyl-4,5-dihydroxybenzoate transport, mitochondrial, no gene assigned.
- 3-Methylbutanal [cytoplasm] <-> 3-Methylbutanal [mitochondrion]. 3-methylbutanal transport (mitochondrial), no gene assigned.
- Isoamyl alcohol [cytoplasm] <-> Isoamyl alcohol [mitochondrion]. isoamyl alcohol transport (mitochondrial), no gene assigned.
- Isobutyl alcohol [cytoplasm] <-> Isobutyl alcohol [mitochondrion]. isobutyl alcohol transport (mitochondrial), no gene assigned.
- Indole-3-ethanol [cytoplasm] <-> Indole-3-ethanol [mitochondrion]. Tryptophol transport (mitochondrial), no gene assigned.
- Isopentenyl diphosphate [cytoplasm] <-> Isopentenyl diphosphate [mitochondrion]. Isopentenyl diphosphate transport, mitochondrial, no gene assigned.
- Phenylacetaldehyde [cytoplasm] <-> Phenylacetaldehyde [mitochondrion]. Phenylacetaldehyde transport (mitochondrial), no gene assigned.
- All trans Pentaprenyl diphosphate [cytoplasm] <-> All trans Pentaprenyl diphosphate [mitochondrion]. all-trans-Pentaprenyl diphosphate transport, mitochondrial, no gene assigned.
- 10-Formyltetrahydrofolate [cytoplasm] <-> 10-Formyltetrahydrofolate [mitochondrion]. 10-Formyltetrahydrofolate mitochondrial transport via diffusion, no gene assigned.
- 5-Methyltetrahydrofolate [cytoplasm] <-> 5-Methyltetrahydrofolate [mitochondrion]. 5-Methyltetrahydrofolate mitochondrial transport via diffusion, no gene assigned.
- Propionate [cytoplasm] <-> Propionate [mitochondrion]. Propionate transport, diffusion, no gene assigned.
- Tetrahydrofolate [cytoplasm] <-> Tetrahydrofolate [mitochondrion]. 5,6,7,8-Tetrahydrofolate transport, diffusion, mitochondrial, no gene assigned.
- Oxidized glutathione [cytoplasm] <-> Oxidized glutathione [mitochondrion]. Glutathione disulfide Mitochondrial permease, no gene assigned.
- Acetoacetate [cytoplasm] <-> Acetoacetate [mitochondrion]. acetoacetate mitochondrial membrane diffusion, no gene assigned.
- (S)-Methylmalonate semialdehyde [cytoplasm] <-> (S)-Methylmalonate semialdehyde [mitochondrion]. (S)-Methylmalonate semialdehyde transport to the mitochondria, no gene assigned.
- 7,8-Dihydrofolate [cytoplasm] <-> 7,8-Dihydrofolate [mitochondrion]. dihydrofolate reversible mitochondrial transport, no gene assigned.
- all-trans-Hexaprenyl diphosphate [cytoplasm] <-> all-trans-Hexaprenyl diphosphate [mitochondrion]. all-trans-Hexaprenyl diphosphate Mitochondrial permease, no gene assigned.
- 2-Dehydropantoate [cytoplasm] <-> 2-Dehydropantoate [mitochondrion]. 2-Dehydropantoate mitochondrial transport, no gene assigned.
- 3-Carboxy-3-hydroxy-4-methylpentanoate [cytoplasm] <-> 3-Carboxy-3-hydroxy-4-methylpentanoate [mitochondrion]. 2-Isopropylmalate transport, diffusion, mitochondrial, no gene assigned.
- 3-Methyl-2-oxobutanoate [cytoplasm] <-> 3-Methyl-2-oxobutanoate [mitochondrion]. 3-methyl-2-oxobutanoate transport, diffusion, mitochondrial, no gene assigned.
- (S)-3-Methyl-2-oxopentanoate [cytoplasm] <-> (S)-3-Methyl-2-oxopentanoate [mitochondrion]. 3-Methyl-2-oxopentanoate transport, diffusion, mitochondrial, no gene assigned.
- 4-Hydroxybenzoate [cytoplasm] <-> 4-Hydroxybenzoate [mitochondrion]. 4-Hydroxybenzoate mitochondrial transport, no gene assigned.
- Acetaldehyde [mitochondrion] <-> Acetaldehyde [cytoplasm]. acetaldehyde mitochondrial diffusion, no gene assigned.
- Acetate [cytoplasm] <-> Acetate [mitochondrion]. acetate transport, mitochondrial, no gene assigned.
- S-Adenosyl-L-homocysteine [cytoplasm] <-> S-Adenosyl-L-homocysteine [mitochondrion]. S-adenosyl-L-homocysteine reversible transport, mitochondrial, no gene assigned.
- CO2 [cytoplasm] <-> CO2 [mitochondrion]. CO2 transport (diffusion), mitochondrial, no gene assigned.
- Dihydroxyacetone phosphate [mitochondrion] <-> Dihydroxyacetone phosphate [cytoplasm]. dihydroxyacetone phosphate transport, mitochondrial, no gene assigned.
- Ethanol [cytoplasm] <-> Ethanol [mitochondrion]. ethanol transport to mitochondria (diffusion), no gene assigned.
- H2O [cytoplasm] <-> H2O [mitochondrion]. H2O transport, mitochondrial, no gene assigned.
- Hydroxymethylglutaryl-CoA [cytoplasm] <-> Hydroxymethylglutaryl-CoA [mitochondrion]. Hydroxymethylglutaryl-CoA reversible mitochondrial transport, no gene assigned.
- Ammonium [cytoplasm] <-> Ammonium [mitochondrion]. NH3 mitochondrial transport, no gene assigned.
- Oxygen [cytoplasm] <-> Oxygen [mitochondrion]. O2 transport (diffusion), no gene assigned.
- 2-Oxobutanoate [cytoplasm] <-> 2-Oxobutanoate [mitochondrion]. 2obut transporter (mitochondrial), no gene assigned.
- 2-Phenylethanol [mitochondrion] <-> 2-Phenylethanol [cytoplasm]. 2-phenylethanol reversible transport, mitochondrial, no gene assigned.